A KEGG organism pathway
Organism: Paenibacillus mucilaginosus 3016 (Prokaryotes > Bacteria > Bacilli > Paenibacillus)
Genes are placed on KEGG's reference pathway by orthology. The organism may not use every step.

## Genes
PM3016_5510: phospho-N-acetylmuramoyl-pentapeptide-transferas e [K01000; EC 2.7.8.13]
PM3016_3504: alanine racemase [K01775; EC 5.1.1.1]
PM3016_563: alanine racemase [K01775; EC 5.1.1.1]
PM3016_491: DdlB [K01921; EC 6.3.2.4]
PM3016_5511: UDP-N-acetylmuramoylalanyl-D-glutamyl-2,6-diaminopimelate--D-alanyl-D-alanyl ligase [K01929; EC 6.3.2.10]
PM3016_5507: MurG [K02563; EC 2.4.1.227]
PM3016_6562: peptidase M15B and M15C DD-carboxypeptidase VanY/endolysin [K07260; EC 3.4.17.14]
PM3016_1790: hypothetical protein [K18346]
PM3016_6256: Vancomycin B-type resistance protein vanW [K18346]

Name of this pathway: Vancomycin resistance - Paenibacillus mucilaginosus 3016
KEGG pathway pmq01502
Class: Human Diseases > Drug resistance: antimicrobial
